Inositol phosphate metabolism in Vibrio furnissii NCTC 11218
Subsystem of AGORA 1.03 Vibrio furnissii NCTC 11218, a genome-scale metabolic model of Vibrio furnissii NCTC 11218. It holds 3 reactions and 1 gene.

reaction | equation | compartment | EC | gene rule | PMID
MI1PP: Myo-Inositol 1-Phosphatase | H2O + 1D-myo-inositol 1-phosphate(2-) → myo-inositol + phosphate | cytosol | 3.1.3.25 | g.3645.peg.1823 | -
MI3PP: Myo-Inositol 3-Phosphatase | H2O + 1D-myo-inositol 3-phosphate(2-) → myo-inositol + phosphate | cytosol | 3.1.3.25 | g.3645.peg.1823 | -
MI4PP: Myo-Inositol 4-Phosphatase | H2O + 1D-myo-inositol 4-phosphate(2-) → myo-inositol + phosphate | cytosol | 3.1.3.25 | g.3645.peg.1823 | -